Beta-alanine metabolism in Staphylococcus aureus M0927
Subsystem of AGORA2 Staphylococcus aureus M0927, a genome-scale metabolic model of Staphylococcus aureus M0927, version 2.01. It holds 4 reactions and 3 genes.

1. Aminobutyraldehyde Dehydrogenase, EC 1.2.1.-, 1.2.1.19, 1.2.1.3
   4-Aminobutanal + H2O + NAD+ → 4-Aminobutanoate + 2 H+ + NADH  (cytosol)
   Genes: B470_RS16955 or B470_RS06400

2. 4-Aminobutyraldehyde:nad[c]+ oxidoreductase, EC 1.2.1.3
   4-Aminobutanal + H2O + NADP+ ⇌ 4-Aminobutanoate + 2 H+ + NADPH  (cytosol)
   Genes: B470_RS16955 or B470_RS06400

3. Aspartate 1-Decarboxylase, EC 4.1.1.11, 4.1.1.15
   L-aspartate + H+ → beta-alanine + CO2  (cytosol)
   Genes: 1213734.3.2522.peg

4. Beta-Aminopropion Aldehyde:NAD+ Oxidoreductase
   beta-Aminopropion aldehyde + H2O + NAD+ → beta-alanine + 2 H+ + NADH  (cytosol)
   Genes: B470_RS16955 or B470_RS06400